One subsystem of AGORA2 Salmonella enterica subsp enterica serovar Newport str CVM 21550, a genome-scale metabolic model of Salmonella enterica subsp enterica serovar Newport str CVM 21550, version 2.01: 15 reactions and 20 genes.

reaction | equation | compartment | EC | gene rule | PMID
Erythrose 4-phosphate dehydrogenase | D-Erythrose 4-phosphate + H2O + NAD+ <-> 4-Phospho-D-erythronate + 2 H+ + NADH | cytosol | 1.2.1.72 | SEEN550_RS13000 or (SEEN550_RS03580 or WP_000218338.1) | -
Erythronate 4-phosphate (4per) dehydrogenase | 4-Phospho-D-erythronate + NAD+ <-> H+ + NADH + 2-Oxo-3-hydroxy-4-phosphobutanoate | cytosol | 1.1.1.290 | 796733.3.120_3.peg | -
O-Phospho-4-hydroxy-L-threonine:2-oxoglutarate aminotransferase | L-glutamate + 2-Oxo-3-hydroxy-4-phosphobutanoate <-> 2-Oxoglutarate + O-Phospho-4-hydroxy-L-threonine | cytosol | 2.6.1.52 | 796733.3.3358.peg | -
4-Hydroxy-L-threonine synthase | H2O + O-Phospho-4-hydroxy-L-threonine -> 4-Hydroxy-L-threonine + phosphate | cytosol | 4.2.3.1 | SEEN550_RS20045 or WP_000781110.1 | -
NAD-dependent threonine 4-phosphate dehydrogenase | NAD+ + O-Phospho-4-hydroxy-L-threonine <-> 2-Amino-3-oxo-4-phosphonooxybutyrate + H+ + NADH | cytosol | 1.1.1.262 | 796733.3.567_6.peg | -
4-hydroxythreonine-4-phosphate dehydrogenase | 2-Amino-3-oxo-4-phosphonooxybutyrate + H+ -> 3-Amino-2-oxopropyl phosphate + CO2 | cytosol | 1.1.1.262 | SEEN550_RS19175 or SEEN550_RS19580 | -
pyridoxine 5-phosphate synthase | 3-Amino-2-oxopropyl phosphate + 1-deoxy-D-xylulose 5-phosphate -> 2 H2O + H+ + Pyridoxine 5-phosphate + phosphate | cytosol | 2.6.99.2 | 796733.3.335.peg | -
Pyridoxine 5-Phosphate Oxidase | O2 + Pyridoxine 5-phosphate -> Hydrogen peroxide + Pyridoxal 5-phosphate | cytosol | 1.4.3.5 | 796733.3.3894.peg | -
Pyridoxal 5-Phosphate Phosphatase | H2O + Pyridoxal 5-phosphate -> phosphate + Pyridoxal | cytosol | 3.1.3.74 | 796733.3.3199_16.peg | -
Pyridoxal Kinase | ATP + Pyridoxal -> ADP + H+ + Pyridoxal 5-phosphate | cytosol | 2.7.1.35 | 796733.3.184_11.peg or 796733.3.3896_11.peg | -
pyridoxine 5-phosphate oxidase (anaerboic | NAD+ + Pyridoxine 5-phosphate -> H+ + NADH + Pyridoxal 5-phosphate | cytosol | 1.4.3.5 | - | -
4-(phosphonooxy)threonine:NAD oxidoreductase | NAD+ + O-Phospho-4-hydroxy-L-threonine <-> 3-Amino-2-oxopropyl phosphate + CO2 + NADH | cytosol | - | SEEN550_RS19175 or SEEN550_RS19580 | -
Pyridoxamine Kinase | ATP + Pyridoxamine -> ADP + H+ + Pyridoxamine 5-phosphate | cytosol | 2.7.1.35 | (SEEN550_RS06800 or SEEN550_RS12155) or (SEEN550_RS20050 or WP_000241685.1) | -
Pyridoxamine 5-Phosphate Oxidase | H2O + O2 + Pyridoxamine 5-phosphate -> Hydrogen peroxide + Ammonium + Pyridoxal 5-phosphate | cytosol | 1.4.3.5 | SEEN550_RS12165 | -
Pyridoxine Kinase | ATP + Pyridoxine -> ADP + H+ + Pyridoxine 5-phosphate | cytosol | 2.7.1.35 | (SEEN550_RS06800 or SEEN550_RS12155) or (WP_000241685.1 or SEEN550_RS20050) | -

Subsystem: Vitamin B6 metabolism